Transport, extracellular in an organism or community that the file does not name
Subsystem of bin60.mdl (vicru93/Community-scale-metabolic-modelling-in-AD), a genome-scale metabolic model of an organism or community that the file does not name. It holds 6 reactions.
The model file names no subsystems; reactions are grouped by the subsystem or pathway that their identifiers have in BiGG, VMH, KEGG or MetaCyc, so a group may be only a fragment of its pathway.

1. Ammonia transport via diffusion (rxn05466_c0)
   NH3 [extracellular space] <-> NH3 [cytosol]

2. acetate reversible transport via proton symport (rxn05488_c0), EC 2.A.1.13.-
   Acetate [extracellular space] + H+ [extracellular space] <-> Acetate [cytosol] + H+ [cytosol]

3. O2 transport via diffusion (rxn05468_c0)
   O2 [extracellular space] -> O2 [cytosol]

4. S-adenosylmethionine permease SAM3 (rxn09696_c0)
   S-Adenosyl-L-methionine [extracellular space] + H+ [extracellular space] -> S-Adenosyl-L-methionine [cytosol] + H+ [cytosol]

5. Thiamine transporter (rxn09657_c0)
   H+ [extracellular space] + Thiamin [extracellular space] -> H+ [cytosol] + Thiamin [cytosol]

6. NADP transporter (rxn13360_c0)
   NADP [extracellular space] -> NADP [cytosol]